Chloroalkane and chloroalkene degradation - Lachnospiraceae bacterium oral taxon 500
KEGG pathway lbw00625
Organism: Lachnospiraceae bacterium oral taxon 500 (Prokaryotes > Bacteria > Clostridia > unclassified Lachnospiraceae)
Projected from a reference pathway through KEGG orthologs, so not all of it need apply to this organism.
Class: Metabolism > Xenobiotics biodegradation and metabolism

## Reactions
trans-3-Chloro-2-propene-1-ol => trans-3-Chloroallyl aldehyde. trans-3-Chloro-2-propene-1-ol + NAD+ <=> trans-3-Chloroallyl aldehyde + NADH + H+ (R05233, EC 1.1.1.1). Catalysed by acetaldehyde dehydrogenase / alcohol dehydrogenase: C3V36_12060.
cis-3-Chloro-2-propene-1-ol => cis-3-Chloroallyl aldehyde. cis-3-Chloro-2-propene-1-ol + NAD+ <=> cis-3-Chloroallyl aldehyde + NADH + H+ (R05234, EC 1.1.1.1). Catalysed by acetaldehyde dehydrogenase / alcohol dehydrogenase: C3V36_12060.
